Organism: Homo sapiens
Category: Metabolic

Reactions:
1. NADH + Dihydroxyacetone phosphate + Hydrogen Ion => NAD + Glycerol 3-phosphate; enzyme: Glycerol-3-phosphate dehydrogenase [NAD(+)], cytoplasmic (GPD1)
2. Heneicosanoyl-CoA + Glycerol 3-phosphate => Coenzyme A + LPA(21:0/0:0); enzyme: Glycerol-3-phosphate acyltransferase 1, mitochondrial (GPAM)
3. Isoheneicosanoyl-CoA + LPA(21:0/0:0) => Coenzyme A + PA(21:0/i-21:0); enzyme: 1-acyl-sn-glycerol-3-phosphate acyltransferase alpha (AGPAT1)
4. PA(21:0/i-21:0) + Water => DG(21:0/i-21:0/0:0) + Phosphate; enzyme: Phosphatidate phosphatase LPIN1 (LPIN1)
5. DG(21:0/i-21:0/0:0) + Isoeicosanoyl-CoA => Coenzyme A + TG(21:0/i-21:0/i-20:0); enzyme: Diacylglycerol O-acyltransferase 1 (DGAT1)

Linked pathways:
Glycolysis via Dihydroxyacetone phosphate

Proteins:
Glycerol-3-phosphate acyltransferase 1, mitochondrial (GPAM, Q9HCL2); Glycerol-3-phosphate dehydrogenase [NAD(+)], cytoplasmic (GPD1, P21695); 1-acyl-sn-glycerol-3-phosphate acyltransferase alpha (AGPAT1, Q99943); Diacylglycerol O-acyltransferase 1 (DGAT1, O75907); Phosphatidate phosphatase LPIN1 (LPIN1, Q14693)

Metabolites:
Coenzyme A; DG(21:0/i-21:0/0:0); Dihydroxyacetone phosphate; Glycerol 3-phosphate; Heneicosanoyl-CoA; Hydrogen Ion; Isoeicosanoyl-CoA; Isoheneicosanoyl-CoA; LPA(21:0/0:0); NAD; NADH; PA(21:0/i-21:0); Phosphate; TG(21:0/i-21:0/i-20:0); Water

Summary:
A triglyceride (TG, triacylglycerol, TAG, or triacylglyceride) is an ester derived from glycerol and three fatty acids. Triglycerides are the main constituents of body fat in humans and other animals, as well as vegetable fat. They are also present in the blood to enable the bidirectional transference of adipose fat and blood glucose from the liver, and are a major component of human skin oils. (Wikipedia) De novo biosynthesis of triglycerides is also known as the phosphatidic acid pathway, and it is mainly associated with the liver and adipose tissue. All membrane-localized enzymes are coloured dark green in the image. First, dihydroxyacetone phosphate (or glycerone phosphate) from glycolysis is used by the cytosolic enzyme glycerol-3-phosphate dehydrogenase [NAD(+)] to synthesize sn-glycerol 3-phosphate. Second, the mitochondrial outer membrane enzyme glycerol-3-phosphate acyltransferase esterifies an acyl-group to the sn-1 position of sn-glycerol 3-phosphate to form 1-acyl-sn-glycerol 3-phosphate (lysophosphatidic acid or LPA). The next three steps are localized to the endoplasmic reticulum membrane. The enzyme 1-acyl-sn-glycerol-3-phosphate acyltransferase converts LPA into phosphatidic acid (1,2-diacyl-sn-glycerol 3-phosphate) by esterifying an acyl-group to the sn-2 position of the glycerol backbone. Next, magnesium-dependent phosphatidate phosphatase catalyzes the conversion of phosphatidic acid into diacylglycerol. Last, the enzyme diacylglycerol O-acyltransferase synthesizes triacylglycerol from diacylglycerol and a fatty acyl-CoA.

References:
PMID 18238778, PMID 21873652, PMID 16214399, PMID 8944226, PMID 24549054, PMID 7772607, PMID 14702039, PMID 17974005

Pathway: De Novo Triacylglycerol Biosynthesis TG(21:0/i-21:0/i-20:0) (SMP0035949, PW036851)